Lactobacillus rhamnosus strain Lrh24 (Tjmoutinho/Lactobacillus): genome-scale metabolic model of Lacticaseibacillus rhamnosus
File 47715.162.xml in the GitHub repository Tjmoutinho/Lactobacillus.

The model has 1158 reactions, 1209 metabolites and 685 genes. Metabolites by compartment: cytosol 1104, extracellular 105.
The model file names no subsystems; reactions are grouped by the subsystem or pathway that their identifiers have in BiGG, VMH, KEGG or MetaCyc, so a group may be only a fragment of its pathway.

Subsystems (reactions, genes):
- Reactions with no subsystem: 337, 247
- Transport: 112, 124
- Exchange and demand reactions: 106, 0
- Purine metabolism: 52, 48
- Pyrimidine metabolism: 45, 48
- Glycolysis / Gluconeogenesis: 23, 39
- Glycine, serine and threonine metabolism: 20, 27
- Pentose phosphate pathway: 18, 25
- Pentose and glucuronate interconversions: 17, 18
- Galactose metabolism: 16, 30
- Histidine metabolism: 15, 16
- Amino sugar and nucleotide sugar metabolism: 15, 18
- Porphyrin and chlorophyll metabolism: 14, 3
- Starch and sucrose metabolism: 12, 19
- Arginine and proline metabolism: 12, 9
- Alanine, aspartate and glutamate metabolism: 12, 14
- Fatty acid biosynthesis: 12, 5
- One carbon pool by folate: 11, 7
- Cysteine and methionine metabolism: 10, 13
- Pantothenate and CoA biosynthesis: 10, 8
- Glycerophospholipid metabolism: 10, 9
- Pyruvate metabolism: 10, 24
- Nicotinate and nicotinamide metabolism: 10, 9
- Terpenoid backbone biosynthesis: 9, 10
- Fructose and mannose metabolism: 9, 18
- Lysine biosynthesis: 8, 6
- Propanoate metabolism: 8, 11
- Glyoxylate and dicarboxylate metabolism: 8, 10
- Peptidoglycan biosynthesis: 7, 5
- Thiamine metabolism: 7, 9
- Naphthalene degradation: 7, 5
- Ubiquinone and other terpenoid-quinone biosynthesis: 7, 6
- Primary bile acid biosynthesis: 6, 2
- Vitamin B6 metabolism: 6, 4
- Phenylalanine, tyrosine and tryptophan biosynthesis: 6, 7
- Fatty acid elongation: 6, 1
- Inositol phosphate metabolism: 6, 6
- Anthocyanin biosynthesis: 6, 1
- Glutathione metabolism: 5, 6
- Streptomycin biosynthesis: 5, 6
- Sphingolipid metabolism: 4, 5
- Atrazine degradation: 4, 2
- Retinol metabolism: 4, 5
- Valine, leucine and isoleucine degradation: 4, 2
- Folate biosynthesis: 4, 2
- Tryptophan metabolism: 4, 3
- Methane metabolism: 3, 9
- Phenylalanine metabolism: 3, 7
- Citrate cycle (TCA cycle): 3, 2
- Glycerolipid metabolism: 3, 7
- Taurine and hypotaurine metabolism: 3, 4
- Geraniol degradation: 3, 1
- Riboflavin metabolism: 3, 2
- Carbon fixation in photosynthetic organisms: 3, 6
- Chloroalkane and chloroalkene degradation: 3, 5
- Drug metabolism - cytochrome P450: 3, 4
- Butanoate metabolism: 3, 3
- D-Glutamine and D-glutamate metabolism: 3, 3
- Limonene and pinene degradation: 2, 1
- glycerol-3-phosphate to cytochrome bo oxidase electron transfer: 2, 1
- beta-Alanine metabolism: 2, 3
- Fatty Acid Degradation: 2, 5
- Steroid biosynthesis: 2, 1
- Arachidonic acid metabolism: 2, 1
- Ether lipid metabolism: 2, 1
- Ascorbate and aldarate metabolism: 2, 3
- Polycyclic aromatic hydrocarbon degradation: 2, 1
- Lysine degradation: 2, 1
- D-Alanine metabolism: 2, 2
- Carotenoid biosynthesis: 2, 2
- Glycosphingolipid biosynthesis - ganglio series: 2, 2
- Benzoate degradation: 2, 2
- long-chain fatty acid activation: 2, 1
- Drug metabolism - other enzymes: 2, 2
- C5-Branched dibasic acid metabolism: 2, 2
- Tyrosine metabolism: 2, 9
- glycine betaine biosynthesis IV (from glycine): 2, 0
- superpathway of chorismate metabolism: 2, 0
- S-adenosyl-L-methionine cycle I: 1, 1
- superpathway of purines degradation in plants: 1, 1
- superpathway of (Kdo)2-lipid A biosynthesis: 1, 1
- (aminomethyl)phosphonate degradation: 1, 1
- Phosphonate and phosphinate metabolism: 1, 1
- 2-deoxy-D-glucose 6-phosphate degradation: 1, 1
- pyruvate fermentation to opines: 1, 1
- fructan biosynthesis: 1, 2
- glycerol degradation I: 1, 2
- citrate lyase activation: 1, 1
- Clavulanic acid biosynthesis: 1, 1
- Aminobenzoate degradation: 1, 1
- Synthesis and degradation of ketone bodies: 1, 1
- Lipoic acid metabolism: 1, 1
- succinoglycan biosynthesis: 1, 1
- Selenocompound metabolism: 1, 2
- Flavone and flavonol biosynthesis: 1, 1
- rubber biosynthesis: 1, 1
- Nitrogen metabolism: 1, 1
- sophoraflavanone G biosynthesis: 1, 2
- glycerol degradation V: 1, 3
- heterolactic fermentation: 1, 2
- ATP biosynthesis: 1, 6
- Lipopolysaccharide biosynthesis: 1, 1
- superpathway of methylglyoxal degradation: 1, 3
- aerobic respiration I (cytochrome c): 1, 1
- dibenzothiophene desulfurization: 1, 3
- lactose degradation II: 1, 1
- Cyanoamino acid metabolism: 1, 1
- ophiobolin F biosynthesis: 1, 3
- Metabolism of xenobiotics by cytochrome P450: 1, 4
- vicianin bioactivation: 1, 3
- L-lysine biosynthesis V: 1, 1
- superpathway of cytosolic glycolysis (plants), pyruvate dehydrogenase and TCA cycle: 1, 1
- Styrene degradation: 1, 1
- sedoheptulose bisphosphate bypass: 1, 3
- pentose phosphate pathway (oxidative branch) I: 1, 1
- 2'-deoxymugineic acid phytosiderophore biosynthesis: 1, 1
- superpathway of pentose and pentitol degradation: 1, 1
- L-leucine degradation I: 1, 0
- poly(ribitol phosphate) wall teichoic acid biosynthesis I (B. subtilis): 1, 0
- L-isoleucine degradation I: 1, 0
- enterobacterial common antigen biosynthesis: 1, 0

Biomass reaction GramPositiveBiomass auto biomass: 41.2914 ATP + 0.00793966 NAD + 0.00793966 NADP + 0.00793966 CoA + 0.00793966 FAD + 0.00793966 Pyridoxal phosphate + 0.00793966 S-Adenosyl-L-methionine + 0.261005 L-Glutamate + 0.00793966 Heme + 0.00793966 Mn2+ + 0.409331 Glycine + 0.00793966 Zn2+ + 0.267561 L-Alanine + 0.0424026 GTP + 0.323695 L-Lysine + 0.148326 L-Aspartate + 0.00793966 GSH + 0.00793966 Sulfate + 0.193398 L-Arginine + 0.0261242 CTP + 0.261005 L-Glutamine + 0.216753 L-Serine + 0.00793966 TPP + 0.00793966 Cu2+ + 0.113498 L-Methionine + 0.0282247 UTP + 0.00793966 Ca2+ + 0.0544956 L-Tryptophan + 0.176189 L-Phenylalanine + 41.257 H+ + 0.11104 L-Tyrosine + 0.056954 L-Cysteine + 0.00793966 Tetrahydrofolate + 0.00793966 Cl- + 0.34746 L-Leucine + 0.0143509 dATP + 0.00793966 Putrescine + 0.0819482 L-Histidine + 0.161028 L-Proline + 0.148326 L-Asparagine + 0.00793966 Co2+ + 0.307716 L-Valine + 0.186842 L-Threonine + 0.00793966 Calomide + 0.00793966 10-Formyltetrahydrofolate + 0.00793966 K+ + 0.00793966 Riboflavin + 0.0125234 dGTP + 0.00793966 Mg + 0.00793966 Spermidine + 0.270429 L-Isoleucine + 0.00793966 5-Methyltetrahydrofolate + 0.0125234 dCTP + 0.0143509 TTP + 0.00793966 Siroheme + 0.00180606 Bactoprenyl diphosphate + 0.00793966 Fe2+ + 0.00793966 fe3 + 0.00180606 tcam + 0.00793966 ACP + 0.00793966 2-Demethylmenaquinone 8 + 0.00793966 Menaquinone 8 + 0.00858713 phosphatidylethanolamine dioctadecanoyl + 0.00858713 Phosphatidylglycerol dioctadecanoyl + 0.00793966 Ubiquinone-8 + 0.00180606 Peptidoglycan polymer (n subunits) + 0.00180606 glycerol teichoic acid (n=45), linked, unsubstituted + 0.00180606 glycerol teichoic acid (n=45), linked, D-ala substituted + 0.00180606 glycerol teichoic acid (n=45), linked, glucose substituted + 0.00858713 Diisoheptadecanoylphosphatidylethanolamine + 0.00858713 Dianteisoheptadecanoylphosphatidylethanolamine + 0.00858713 Diisoheptadecanoylphosphatidylglycerol + 0.00858713 Dianteisoheptadecanoylphosphatidylglycerol + 0.00180606 Stearoyllipoteichoic acid (n=24), linked, unsubstituted + 0.00180606 Isoheptadecanoyllipoteichoic acid (n=24), linked, unsubstituted + 0.00180606 Anteisoheptadecanoyllipoteichoic acid (n=24), linked, unsubstituted + 0.00180606 Stearoyllipoteichoic acid (n=24), linked, glucose substituted + 0.00180606 Isoheptadecanoyllipoteichoic acid (n=24), linked, glucose substituted + 0.00180606 Anteisoheptadecanoyllipoteichoic acid (n=24), linked, glucose substituted + 0.00180606 Stearoyllipoteichoic acid (n=24), linked, N-acetyl-D-glucosamine + 0.00180606 Isoheptadecanoyllipoteichoic acid (n=24), linked, N-acetyl-D-glucosamine + 0.00180606 Anteisoheptadecanoyllipoteichoic acid (n=24), linked, N-acetyl-D-glucosamine + 0.00180606 Stearoyllipoteichoic acid (n=24), linked, D-alanine substituted + 0.00180606 Isoheptadecanoyllipoteichoic acid (n=24), linked, D-alanine substituted + 0.00180606 Anteisoheptadecanoyllipoteichoic acid (n=24), linked, D-alanine substituted + 0.00858713 Stearoylcardiolipin (B. subtilis) + 0.00858713 Isoheptadecanoylcardiolipin (B. subtilis) + 0.00858713 Anteisoheptadecanoylcardiolipin (B. subtilis) + Protein biosynthesis + DNA replication + RNA transcription => 45.354 H2O + 41.257 ADP + 41.2491 Phosphate + 0.184895 PPi + 0.00793966 Dimethylbenzimidazole + 0.00793966 Cobinamide + Biomass + 0.00793966 apo-ACP + 0.00722423 Peptidoglycan polymer (n-1 subunits)